Gluconeogenesis from L-Malic Acid (SMP0402345)

Organism: Escherichia coli O157:H7
Category: Metabolite Pathway / Metabolic
Propagated by homology from SMP0000839

Summary:
Gluconeogenesis from L-malic acid starts from the introduction of L-malic acid into cytoplasm either through a C4 dicarboxylate / orotate:H+ symporter or a dicarboxylate transporter (succinic acid antiporter). L-malic acid is then metabolized through 3 possible ways: NAD driven malate dehydrogenase resulting in oxalacetic acid, NADP driven malate dehydrogenase B resulting pyruvic acid or malate dehydrogenase, NAD-requiring resulting in pyruvic acid. Oxalacetic acid is processed by phosphoenolpyruvate carboxykinase (ATP driven) while pyruvic acid is processed by phosphoenolpyruvate synthetase resulting in phosphoenolpyruvic acid. This compound is dehydrated by enolase resulting in an 2-phosphoglyceric acid which is then isomerized by 2,3-bisphosphoglycerate-independent phosphoglycerate mutase resulting in a 3-phosphoglyceric acid which is phosphorylated by an ATP driven phosphoglycerate kinase resulting in a glyceric acid 1,3-biphosphate. This compound undergoes an NADH driven glyceraldehyde 3-phosphate dehydrogenase reaction resulting in a D-Glyceraldehyde 3-phosphate which is first isomerized into dihydroxyacetone phosphate through an triosephosphate isomerase. D-glyceraldehyde 3-phosphate and Dihydroxyacetone phosphate react through a fructose biphosphate aldolase protein complex resulting in a fructose 1,6-biphosphate. Fructose 1,6-biphosphateis is metabolized by a fructose-1,6-bisphosphatase resulting in a Beta-D-fructofuranose 6-phosphate which is then isomerized into a Beta-D-glucose 6-phosphate through a glucose-6-phosphate isomerase.

References:
PMID 9097039, PMID 9278503, PMID 16738553, PMID 1310524, PMID 4942326, PMID 2513001, PMID 16516921, PMID 8041620, PMID 2546007, PMID 1862091, PMID 2990926, PMID 9531482, PMID 2649077